AGORA2 Lactobacillus ruminis ATCC 25644: Arginine and proline metabolism
Organism: Lactobacillus ruminis ATCC 25644
14 reactions and 13 genes.
Reactions are grouped by the subsystem they have in other AGORA2 strains.

1. acetylglutamate kinase (ACGK), EC 2.7.2.8
   N-acetyl-L-glutamate(2-) + ATP -> N-acetyl-L-gamma-glutamyl phosphate(3-) + ADP  (cytoplasm)
   Genes: 525362.3.250_19_1.peg
   MetaNetX MNXR382

2. N-acetylornithine carbamoyltransferase (ACOCT), EC 2.1.3.9
   N(2)-acetyl-L-ornithine + Carbamoyl phosphate -> N-Acetyl-L-citrulline + hydrogenphosphate  (cytoplasm)
   Genes: 525362.3.peg.247
   MetaNetX MNXR8742

3. acetylornithine transaminase (ACOTA), EC 2.6.1.11
   N(2)-acetyl-L-ornithine + 2-Oxoglutarate <-> 2-acetamido-5-oxopentanoate + L-glutamate  (cytoplasm)
   Genes: 525362.3.251_7.peg
   MetaNetX MNXR30610

4. glutamate 5-kinase (GLU5K), EC 2.7.2.11
   ATP + L-glutamate -> ADP + L-Glutamate 5-phosphate  (cytoplasm)
   Genes: 525362.3.647.peg
   MetaNetX MNXR32778

5. Glutamate-5-semialdehyde dehydrogenase, reversible (G5SDr), EC 1.2.1.41
   L-Glutamate 5-phosphate + proton + Nicotinamide adenine dinucleotide phosphate - reduced <-> L-Glutamate 5-semialdehyde + Nicotinamide adenine dinucleotide phosphate + hydrogenphosphate  (cytoplasm)
   Genes: 525362.3.648.peg
   MetaNetX MNXR2454

6. amidase (AMID), EC 3.5.1.4
   4-Guanidinobutanamide + Water -> 4-Guanidinobutanoate + Ammonium  (cytoplasm)
   Genes: 525362.3.peg.162
   MetaNetX MNXR81677

7. amidase (AMID2), EC 3.5.1.4
   Water + 2-Phenylacetamide -> Ammonium + phenylacetate  (cytoplasm)
   Genes: 525362.3.peg.162
   MetaNetX MNXR81678

8. amidase (AMID4), EC 3.5.1.4
   Acetamide + Water -> Acetate + Ammonium  (cytoplasm)
   Genes: 525362.3.peg.162
   MetaNetX MNXR81680

9. amidase (AMID5), EC 3.5.1.4
   Acrylamide + Water -> acrylate + Ammonium  (cytoplasm)
   Genes: 525362.3.peg.162
   MetaNetX MNXR81681

10. Arginine deiminase (ARGDA), EC 3.5.3.6
   L-arginine + Water -> L-citrulline + Ammonium  (cytoplasm)
   Genes: 525362.3.peg.196
   MetaNetX MNXR81722

11. L-Erythro-4-Hydroxyglutamate:2-Oxoglutarate Aminotransferase (EHGLAT), EC 2.6.1.1
   2-Oxoglutarate + erythro-4-hydroxy-L-glutamate(1-) -> 4-hydroxy-2-oxoglutarate(2-) + L-glutamate  (cytoplasm)
   Genes: 525362.3.peg.211 or 525362.3.peg.887 or 525362.3.peg.928 or 525362.3.peg.954
   MetaNetX MNXR33771

12. methylthioadenosine nucleosidase (MTAN), EC 3.2.2.16
   5-Methylthioadenosine + Water -> 5-Methylthio-D-ribose + Adenine  (cytoplasm)
   Genes: 525362.3.peg.1436
   MetaNetX MNXR3638

13. L-ProlineNADP+ 5-oxidoreductase (P5CRyr), EC 1.5.1.2
   Nicotinamide adenine dinucleotide phosphate + L-proline <-> 1-Pyrroline-5-carboxylate + 2 proton + Nicotinamide adenine dinucleotide phosphate - reduced  (cytoplasm)
   Genes: 525362.3.peg.2023
   MetaNetX MNXR7299

14. L-ProlineNAD+ 5-Oxidoreductase (PRO1x), EC 1.5.1.2, 1.5.99.8
   Nicotinamide adenine dinucleotide + L-proline -> 1-Pyrroline-5-carboxylate + 2 proton + Nicotinamide adenine dinucleotide - reduced  (cytoplasm)
   Genes: 525362.3.peg.2023
   Rhea 14108; KEGG R01248; MetaNetX MNXR102303